phaeogem Thalassiosira pseudonana: arachidonate biosynthesis IV (8-detaturase, lower eukaryotes)
Organism: Thalassiosira pseudonana
4 reactions and 10 genes.

1. RXN-16094
   malonyl-CoA + linoleoyl-CoA + H+ => (11Z,14Z)-3-oxoicosadienoyl-CoA + CO2 + CoA  (cytosol)
   Genes: (THAPSDRAFT_728) or (THAPSDRAFT_263707) or (THAPS_23386) or (THAPSDRAFT_3741) or (THAPSDRAFT_22362) or (THAPSDRAFT_93) or (THAPSDRAFT_93 and THAPSDRAFT_3741)

2. RXN-16096
   (3R,11Z,14Z)-3-hydroxyicosadienoyl-CoA => (2E,11Z,14Z)-icosatrienoyl-CoA + H2O  (cytosol)
   Genes: THAPS_6781

3. RXN-16097
   (2E,11Z,14Z)-icosatrienoyl-CoA + NADPH + H+ => (11Z,14Z)-icosadienoyl-CoA + NADP+  (cytosol)
   Genes: (THAPSDRAFT_33911) or (THAPSDRAFT_9867)

4. RXN-16099
   a [glycerolipid]-(11Z,14Z)-icosadienoate + dioxygen + 2 a ferrocytochrome b5 + 2 H+ => a [glycerolipid]-di-homo-γ-linolenate + 2 H2O + 2 a ferricytochrome b5  (cytosol)
   Genes: THAPSDRAFT_22405

Genes: THAPSDRAFT_728, THAPSDRAFT_263707, THAPS_23386, THAPSDRAFT_3741, THAPSDRAFT_22362, THAPSDRAFT_93, THAPS_6781, THAPSDRAFT_33911, THAPSDRAFT_9867, THAPSDRAFT_22405